AGORA2 Streptococcus pneumoniae GA44378: Tryptophan metabolism
Organism: Streptococcus pneumoniae GA44378
8 reactions and 11 genes.

1. anthranilate synthase, EC 4.1.3.27
   chorismate + L-glutamine -> anthranilate + L-glutamate + H+ + Pyruvate  (cytosol)
   Genes: 760823.3.1815_2.peg or 760823.3.1816_1.peg

2. anthranilate phosphoribosyltransferase, EC 2.4.2.18
   anthranilate + 5-Phospho-alpha-D-ribose 1-diphosphate -> Diphosphate + N-(5-Phospho-D-ribosyl)anthranilate  (cytosol)
   Genes: 760823.3.1814_5.peg

3. phosphoribosylanthranilate isomerase, EC 5.3.1.24
   N-(5-Phospho-D-ribosyl)anthranilate <-> 1-(2-Carboxyphenylamino)-1-deoxy-D-ribulose 5-phosphate  (cytosol)
   Genes: 760823.3.1812_6.peg

4. indole-3-glycerol-phosphate synthase, EC 4.1.1.48
   1-(2-Carboxyphenylamino)-1-deoxy-D-ribulose 5-phosphate + H+ -> C-(3-Indolyl)-glycerol 3-phosphate + CO2 + H2O  (cytosol)
   Genes: 760823.3.1813_9.peg

5. tryptophan synthase (indoleglycerol phosphate), EC 4.2.1.20
   C-(3-Indolyl)-glycerol 3-phosphate + L-serine -> Glyceraldehyde 3-phosphate + H2O + L-tryptophan  (cytosol)
   Genes: 760823.3.1810_10.peg or 760823.3.1811_11.peg

6. (1S,2R)-1-C-(indol-3-yl)glycerol 3-phosphate, EC 4.2.1.20
   C-(3-Indolyl)-glycerol 3-phosphate <-> Glyceraldehyde 3-phosphate + Indole  (cytosol)
   Genes: SPAR82_RS12000 and SPAR82_RS11995

7. tryptophan synthase (indole), EC 4.2.1.122, 4.2.1.20
   Indole + L-serine -> H2O + L-tryptophan  (cytosol)
   Genes: SPAR82_RS11995 and SPAR82_RS12000

8. anthranilate synthase 2, EC 4.1.3.27
   chorismate + Ammonium -> anthranilate + H2O + H+ + Pyruvate  (cytosol)
   Genes: SPAR82_RS12020 and SPAR82_RS12025